iJO1366_curated (dandanvidi/catalytic-rates): Histidine Metabolism
Organism: Escherichia coli str. K-12 substr. MG1655
10 reactions and 9 genes.

reaction | equation | compartment | EC | gene rule | PMID
phosphoribosylpyrophosphate synthetase | ATP + alpha-D-Ribose 5-phosphate <-> AMP + H+ + 5-Phospho-alpha-D-ribose 1-diphosphate | cytoplasm | 2.7.6.1 | prs [b1207] | -
ATP phosphoribosyltransferase | ATP + 5-Phospho-alpha-D-ribose 1-diphosphate -> Diphosphate + 1-(5-Phosphoribosyl)-ATP | cytoplasm | 2.4.2.17 | hisG [b2019] | -
phosphoribosyl-ATP pyrophosphatase | H2O + 1-(5-Phosphoribosyl)-ATP -> H+ + Diphosphate + 1-(5-Phosphoribosyl)-AMP | cytoplasm | 3.6.1.31 | hisI [b2026] | -
phosphoribosyl-AMP cyclohydrolase | H2O + 1-(5-Phosphoribosyl)-AMP -> 1-(5-Phosphoribosyl)-5-[(5-phosphoribosylamino)methylideneamino]imidazole-4-carboxamide | cytoplasm | 3.5.4.19 | hisI [b2026] | -
1-(5-phosphoribosyl)-5-[(5-phosphoribosylamino)methylideneamino)imidazole-4-carboxamide isomerase | 1-(5-Phosphoribosyl)-5-[(5-phosphoribosylamino)methylideneamino]imidazole-4-carboxamide <-> 5-[(5-phospho-1-deoxyribulos-1-ylamino)methylideneamino]-1-(5-phosphoribosyl)imidazole-4-carboxamide | cytoplasm | 5.3.1.16 | hisA [b2024] | -
Imidazole-glycerol-3-phosphate synthase | L-Glutamine + 5-[(5-phospho-1-deoxyribulos-1-ylamino)methylideneamino]-1-(5-phosphoribosyl)imidazole-4-carboxamide -> 5-Amino-1-(5-Phospho-D-ribosyl)imidazole-4-carboxamide + D-erythro-1-(Imidazol-4-yl)glycerol 3-phosphate + L-Glutamate + H+ | cytoplasm | 2.4.2.-, 4.1.3.-, 4.3.2. | hisH [b2023] and hisF [b2025] | -
imidazoleglycerol-phosphate dehydratase | D-erythro-1-(Imidazol-4-yl)glycerol 3-phosphate -> H2O + 3-(Imidazol-4-yl)-2-oxopropyl phosphate | cytoplasm | 4.2.1.19 | hisB [b2022] | -
histidinol-phosphate transaminase | L-Glutamate + 3-(Imidazol-4-yl)-2-oxopropyl phosphate -> 2-Oxoglutarate + L-Histidinol phosphate | cytoplasm | 2.6.1.9 | hisC [b2021] | -
histidinol-phosphatase | H2O + L-Histidinol phosphate -> L-Histidinol + Phosphate | cytoplasm | 3.1.3.15 | hisB [b2022] | -
histidinol dehydrogenase | H2O + L-Histidinol + 2 NAD+ -> 3 H+ + L-Histidine + 2 NADH | cytoplasm | 1.1.1.23 | hisD [b2020] | -